Path2Models BMID000000140561: Lipopolysaccharide biosynthesis
Organism: Arcobacter nitrofigilis (strain ATCC 33309 / DSM 7299 / LMG 7604 / NCTC 12251 / CI)
19 reactions and 17 genes.
The model assigns no subsystems; reactions are grouped by the KEGG pathway of their KEGG reaction, so a group may be only a fragment of its pathway. Arrows are two-way because the pipeline did not curate directions.

1. ATP:2,3,2',3'-tetrakis(3-hydroxytetradecanoyl)-D-glucosaminyl-beta-D-1,6-glucosaminyl-alpha-phosphate 4-O'-phosphotransferase, EC 2.7.1.130
   H(+) + lipid IVA(4-) + ADP ⇌ lipid A disaccharide + ATP  (intracellular)
   Genes: Arnit_1873
   KEGG R04657

2. UDP-2,3-bis(3-hydroxytetradecanoyl)glucosamine:2,3-bis-(3-hydroxytetradecanoyl)-alpha-D-glucosaminyl-1-phosphate 2,3-bis(3-hydroxytetradecanoyl)-glucosaminyltransferase, EC 2.4.1.182
   H(+) + lipid A disaccharide + UDP ⇌ UDP-2,3-bis(3-hydroxytetradecanoyl)-D-glucosamine(2-) + lipid X(2-)  (intracellular)
   Genes: Arnit_3004
   KEGG R04606

3. UDP-2,3-bis[(3R)-3-hydroxymyristoyl]-alpha-D-glucosamine 2,3-bis[(3R)-3-hydroxymyristoyl]-beta-D-glucosaminyl 1-phosphate phosphohydrolase, EC 3.6.1.54
   2 H(+) + lipid X(2-) + UMP(2-) ⇌ UDP-2,3-bis(3-hydroxytetradecanoyl)-D-glucosamine(2-) + H2O  (intracellular)
   Genes: Arnit_0892
   KEGG R04549

4. (3R)-3-hydroxymyristoyl-[acyl-carrier protein]:UDP-3-O-[(3R)-3-hydroxymyristoyl]-alpha-D-glucosamine N-acetyltransferase, EC 2.3.1.191
   UDP-2,3-bis(3-hydroxytetradecanoyl)-D-glucosamine(2-) + holo-[acyl-carrier protein] ⇌ (3R)-3-Hydroxytetradecanoyl-[acyl-carrier protein] + UDP-3-O-[(3R)-3-hydroxytetradecanoyl]-D-glucosamine(1-)  (intracellular)
   Genes: Arnit_1782
   KEGG R04550

5. (R)-3-Hydroxytetradecanoly-[acyl-carrier-protein]:UDP-N-acetyl-glucosamine 3-O-(3-hydroxytetradecanoyl)transferase, EC 2.3.1.129
   UDP-3-O-[(3R)-3-hydroxytetradecanoyl]-N-acetyl-alpha-D-glucosamine + holo-[acyl-carrier protein] ⇌ (3R)-3-Hydroxytetradecanoyl-[acyl-carrier protein] + UDP-N-acetyl-alpha-D-glucosamine(2-)  (intracellular)
   Genes: Arnit_3006
   KEGG R04567

6. UDP-3-O-[(3R)-3-hydroxymyristoyl]-N-acetylglucosamine amidohydrolase, EC 3.5.1.108
   H2O + UDP-3-O-[(3R)-3-hydroxytetradecanoyl]-N-acetyl-alpha-D-glucosamine ⇌ UDP-3-O-[(3R)-3-hydroxytetradecanoyl]-D-glucosamine(1-) + acetate  (intracellular)
   Genes: Arnit_0476
   KEGG R04587

7. D-glycero-beta-D-manno-heptose-7-phosphate aldose-ketose-isomerase, EC 5.3.1.28
   sedoheptulose 7-phosphate(2-) ⇌ D-glycero-beta-D-manno-heptose 7-phosphate  (intracellular)
   Genes: Arnit_0940 or Arnit_2923
   KEGG R05645

8. ATP:D-glycero-beta-D-manno-heptose 7-phosphate 1-phosphotransferase, EC 2.7.1.167
   H(+) + D-glycero-beta-D-manno-heptose 1,7-bisphosphate + ADP ⇌ D-glycero-beta-D-manno-heptose 7-phosphate + ATP  (intracellular)
   Genes: Arnit_0939
   KEGG R05646

9. D-glycero-beta-D-manno-heptose 1,7-bisphosphate 7-phosphohydrolase, EC 3.1.3.82
   D-glycero-beta-D-manno-heptose 1,7-bisphosphate + H2O ⇌ D-glycero-beta-D-manno-heptose 1-phosphate + phosphate  (intracellular)
   Genes: Arnit_0936
   KEGG R05647

10. ATP:D-glycero-beta-D-manno-heptose 1-phosphate adenylyltransferase, EC 2.7.7.70
   H(+) + D-glycero-beta-D-manno-heptose 1-phosphate + ATP ⇌ diphosphate(3-) + ADP-D-glycero-D-manno-heptose(2-)  (intracellular)
   Genes: Arnit_0939
   KEGG R05644

11. ADP-D-glycero-D-manno-heptose 6-epimerase, EC 5.1.3.20
   ADP-D-glycero-D-manno-heptose(2-) ⇌ ADP-L-glycero-beta-D-manno-heptose  (intracellular)
   Genes: Arnit_0938
   KEGG R05176

12. CTP:3-deoxy-D-manno-octulosonate cytidylyltransferase, EC 2.7.7.38
   H(+) + diphosphate(3-) + CMP-3-deoxy-D-manno-octulosonate ⇌ CTP(3-) + 3-deoxy-D-manno-octulosonate  (intracellular)
   Genes: Arnit_1656
   KEGG R03351

13. 3-Deoxy-D-manno-octulosonate-8-phosphate 8-phosphohydrolase, EC 3.1.3.45
   phosphate + 3-deoxy-D-manno-octulosonate ⇌ 8-phosphonato-3-deoxy-D-manno-oct-2-ulosonate(3-) + H2O  (intracellular)
   Genes: Arnit_1954
   KEGG R03350

14. phosphoenolpyruvate:D-arabinose-5-phosphate C-(1-carboxyvinyl)transferase (phosphate-hydrolysing, 2-carboxy-2-oxoethyl-forming), EC 2.5.1.55, 4.1.2.16
   D-arabinose 5-phosphate + H2O + phosphoenolpyruvate ⇌ 8-phosphonato-3-deoxy-D-manno-oct-2-ulosonate(3-) + phosphate  (intracellular)
   Genes: Arnit_2289
   KEGG R03254

15. GTP:D-glycero-alpha-D-manno-heptose 1-phosphate guanylyltransferase, EC 2.7.7.71
   H(+) + D-glycero-alpha-D-manno-heptose 1-phosphate + GTP ⇌ diphosphate(3-) + GDP-D-glycero-alpha-D-manno-heptose  (intracellular)
   Genes: Arnit_2924
   KEGG R09772

16. R05146, EC 2.3.1.-
   (KDO)2-(lauroyl)-lipid IVA + holo-[acyl-carrier protein] ⇌ a dodecanoyl-[acp] + (KDO)2-lipid IVA  (intracellular)
   Genes: Arnit_2251
   KEGG R05146

17. ATP:D-glycero-alpha-D-manno-heptose 7-phosphate 1-phosphotransferase, EC 2.7.1.168
   H(+) + D-glycero-alpha-D-manno-heptose 1,7-bisphosphate + ADP ⇌ ATP + D-glycero-alpha-D-manno-heptose 7-phosphate  (intracellular)
   Genes: Arnit_2925
   KEGG R09770

18. D-glycero-alpha-D-manno-heptose 7-phosphate aldose-ketose-isomerase, EC 5.3.1.28
   sedoheptulose 7-phosphate(2-) ⇌ D-glycero-alpha-D-manno-heptose 7-phosphate  (intracellular)
   Genes: Arnit_0940 or Arnit_2923
   KEGG R09769

19. D-glycero-alpha-D-manno-heptose 1,7-bisphosphate 7-phosphohydrolase, EC 3.1.3.83
   H2O + D-glycero-alpha-D-manno-heptose 1,7-bisphosphate ⇌ D-glycero-alpha-D-manno-heptose 1-phosphate + phosphate  (intracellular)
   Genes: Arnit_0936
   KEGG R09771

Genes: Arnit_1656, Arnit_1954, Arnit_1873, Arnit_3004, Arnit_0940, Arnit_2923, Arnit_0936, Arnit_0939, Arnit_2251, Arnit_0938, Arnit_0892, Arnit_2289, Arnit_1782, Arnit_0476, Arnit_3006, Arnit_2925, Arnit_2924